Nicotinate and nicotinamide metabolism in Halobacteroides halobius DSM 5150
Subsystem of KBase model GCF_000328625.1, a genome-scale metabolic model of Halobacteroides halobius DSM 5150. It holds 11 reactions and 13 genes.
The model file names no subsystems; reactions are grouped by the subsystem or pathway that their identifiers have in BiGG, VMH, KEGG or MetaCyc, so a group may be only a fragment of its pathway.

1. Nicotinamide ribonucleotide phosphohydrolase, EC 3.1.3.5
   H2O + Nicotinamide ribonucleotide -> Phosphate + N-Ribosylnicotinamide  (cytosol)
   Genes: HALHA_RS08155 and HALHA_RS05545 and HALHA_RS13045

2. N-Ribosylnicotinamide:orthophosphate ribosyltransferase, EC 2.4.2.1
   Phosphate + N-Ribosylnicotinamide <-> H+ + Nicotinamide + Ribose 1-phosphate  (cytosol)
   Genes: HALHA_RS01800 and HALHA_RS02865 and HALHA_RS05970

3. Nicotinate D-ribonucleoside:orthophosphate ribosyltransferase, EC 2.4.2.1
   Phosphate + Nicotinate D-ribonucleoside <-> H+ + Niacin + Ribose 1-phosphate  (cytosol)
   Genes: HALHA_RS01800 and HALHA_RS02865 and HALHA_RS05970

4. Nicotinate D-ribonucleotide:diphosphate phosphoribosyltransferase, EC 2.4.2.11
   PPi + Nicotinate ribonucleotide <-> PRPP + Niacin  (cytosol)
   Genes: HALHA_RS10410

5. Nicotinate-nucleotide:pyrophosphate phosphoribosyltransferase (carboxylating), EC 2.4.2.19
   H+ + PRPP + Quinolinate -> CO2 + PPi + Nicotinate ribonucleotide  (cytosol)
   Genes: HALHA_RS05655

6. Nicotinate D-ribonucleotide phosphohydrolase, EC 3.1.3.5
   H2O + Nicotinate ribonucleotide -> Phosphate + Nicotinate D-ribonucleoside  (cytosol)
   Genes: HALHA_RS05545 and HALHA_RS13045 and HALHA_RS08155

7. ATP:nicotinamide-nucleotide adenylyltransferase, EC 2.7.7.1, 2.7.7.18
   ATP + Nicotinate ribonucleotide <-> PPi + Deamido-NAD  (cytosol)
   Genes: HALHA_RS09405

8. deamido-NAD+:ammonia ligase (AMP-forming), EC 6.3.1.5, 6.3.5.1
   ATP + NH3 + Deamido-NAD -> NAD + PPi + AMP + 2 H+  (cytosol)
   Genes: HALHA_RS12465

9. ATP:NAD+ 2'-phosphotransferase, EC 2.7.1.23
   ATP + NAD <-> NADP + ADP + H+  (cytosol)
   Genes: HALHA_RS02785

10. L-aspartate:oxygen oxidoreductase, EC 1.4.3.16
   O2 + L-Aspartate -> H2O2 + H+ + Iminoaspartate  (cytosol)
   Genes: HALHA_RS05650

11. glycerone phosphate:iminosuccinate alkyltransferase (cyclizing), EC 2.5.1.72
   Glycerone-phosphate + Iminoaspartate -> 2 H2O + Phosphate + Quinolinate  (cytosol)
   Genes: HALHA_RS05645